Glyoxylate and dicarboxylate metabolism in Clostridium botulinum B str Eklund 17B
Subsystem of AGORA2 Clostridium botulinum B str Eklund 17B, a genome-scale metabolic model of Clostridium botulinum B str Eklund 17B, version 2.01. It holds 7 reactions and 11 genes.

- CO2 + glycolaldehyde -> H+ + 3-hydroxypyruvate in the cytosol. Glycoaldehyde:CO2 ligase (EC 4.1.1.40), encoded by WP_003373813.1 or CB17B_RS16255.
- glyoxylate + H2O + NAD+ -> 2 H+ + NADH + oxalate(2-) in the cytosol. Glyoxylate Oxidase, encoded by WP_012423269.1 or CB17B_RS08050 or WP_012425099.1 or WP_012422795.1.
- 2-phosphonatoglycolate(3-) + H2O -> glycolate + phosphate in the cytosol. Phosphoglycolate Phosphatase (EC 3.1.3.18), encoded by CB17B_RS05150.
- L-tartrate -> H2O + Oxaloacetate in the cytosol. L(+)-tartrate dehydratase (EC 4.2.1.32), encoded by CB17B_RS01370 or CB17B_RS01365.
- 2-Hydroxy-3-oxopropanoate + H+ + NADH -> D-glycerate + NAD+ in the cytosol. tartronate semialdehyde reductase irreversible, encoded by CB17B_RS07610 or CB17B_RS07610.
- ATP + D-glycerate -> D-Glycerate 2-phosphate + ADP + H+ in the cytosol. Glycerate Kinase (EC 2.7.1.165, 2.7.1.31), encoded by CB17B_RS15355.
- 2-Hydroxy-3-oxopropanoate + H+ + NADPH <-> D-glycerate + NADP+ in the cytosol. tartronate semialdehyde reductase, NADP (EC 1.1.1.60), encoded by CB17B_RS07610 or CB17B_RS07610.